Pathway: Carbon metabolism - Mannheimia pernigra 17CN0883
KEGG pathway mpeg01200
Organism: Mannheimia pernigra 17CN0883 (Prokaryotes > Bacteria > other Gammaproteobacteria > Mannheimia)
Derived from the reference map by orthology, which does not show that the pathway is active here.
Class: Pathway map

[Pentose phosphate pathway (Pentose phosphate cycle) (module M00004, complete in this genome)]
(1) beta-D-Glucose 6-phosphate => D-Glucono-1,5-lactone 6-phosphate. beta-D-Glucose 6-phosphate + NADP+ <=> D-Glucono-1,5-lactone 6-phosphate + NADPH + H+ (R02736, EC 1.1.1.363, 1.1.1.49). Catalysed by glucose-6-phosphate 1-dehydrogenase: HV560_04220. Alternatively: beta-D-Glucose 6-phosphate + NAD+ <=> D-Glucono-1,5-lactone 6-phosphate + NADH + H+ (R10907, EC 1.1.1.363). Catalysed by glucose-6-phosphate 1-dehydrogenase: HV560_04220.
(2) D-Glucono-1,5-lactone 6-phosphate => 6-Phospho-D-gluconate. D-Glucono-1,5-lactone 6-phosphate + H2O <=> 6-Phospho-D-gluconate (R02035, EC 3.1.1.31). Catalysed by 6-phosphogluconolactonase: pgl (HV560_04225).
(3) 6-Phospho-D-gluconate => D-Ribulose 5-phosphate. 6-Phospho-D-gluconate + NADP+ <=> D-Ribulose 5-phosphate + CO2 + NADPH + H+ (R01528, EC 1.1.1.44). Catalysed by 6-phosphogluconate dehydrogenase: gnd (HV560_04240). Alternatively: 6-Phospho-D-gluconate + NAD+ <=> D-Ribulose 5-phosphate + CO2 + NADH + H+ (R10221, EC 1.1.1.343). Catalysed by 6-phosphogluconate dehydrogenase: gnd.
(4) D-Ribulose 5-phosphate <=> D-Xylulose 5-phosphate (R01529, EC 5.1.3.1). Catalysed by ribulose-phosphate 3-epimerase: rpe (HV560_03650).
(5) From the product of step 3: D-Ribulose 5-phosphate <=> D-Ribose 5-phosphate. D-Ribose 5-phosphate <=> D-Ribulose 5-phosphate (R01056, EC 5.3.1.6). Catalysed by ribose 5-phosphate isomerase A: rpiA (HV560_00450).
(6) D-Ribose 5-phosphate + D-Xylulose 5-phosphate <=> Sedoheptulose 7-phosphate + D-Glyceraldehyde 3-phosphate. Sedoheptulose 7-phosphate + D-Glyceraldehyde 3-phosphate <=> D-Ribose 5-phosphate + D-Xylulose 5-phosphate (R01641, EC 2.2.1.1). Catalysed by transketolase: tkt (HV560_09360).
(7) Sedoheptulose 7-phosphate + D-Glyceraldehyde 3-phosphate <=> D-Erythrose 4-phosphate + D-Fructose 6-phosphate (R08575, EC 2.2.1.2). Catalysed by transaldolase: tal (HV560_04550).
(8) D-Erythrose 4-phosphate + D-Xylulose 5-phosphate <=> D-Fructose 6-phosphate + D-Glyceraldehyde 3-phosphate. D-Fructose 6-phosphate + D-Glyceraldehyde 3-phosphate <=> D-Erythrose 4-phosphate + D-Xylulose 5-phosphate (R01067, EC 2.2.1.1). Catalysed by transketolase: tkt.
(9) D-Fructose 6-phosphate <=> alpha-D-Glucose 6-phosphate. alpha-D-Glucose 6-phosphate <=> D-Fructose 6-phosphate (R13199, EC 5.3.1.9). Catalysed by glucose-6-phosphate isomerase: pgi (HV560_09875).
(10) alpha-D-Glucose 6-phosphate <=> beta-D-Glucose 6-phosphate (R02739, EC 5.3.1.9). Catalysed by glucose-6-phosphate isomerase: pgi.

[Citrate cycle (TCA cycle, Krebs cycle) (module M00009, complete in this genome)]
(1) Acetyl-CoA + Oxaloacetate <=> Citrate. Citrate + CoA <=> Acetyl-CoA + H2O + Oxaloacetate (R00351, EC 2.3.3.1). Catalysed by citrate synthase: HV560_07625.
(2) Citrate => Isocitrate. Citrate <=> cis-Aconitate + H2O (R01325, EC 4.2.1.3). Catalysed by aconitate hydratase 2 / 2-methylisocitrate dehydratase: acnB (HV560_07615). Then: Isocitrate <=> cis-Aconitate + H2O (R01900, EC 4.2.1.3). Catalysed by aconitate hydratase 2 / 2-methylisocitrate dehydratase: acnB. Alternatively: Citrate <=> Isocitrate (R01324, EC 4.2.1.3). Catalysed by aconitate hydratase 2 / 2-methylisocitrate dehydratase: acnB.
(3) Isocitrate => 2-Oxoglutarate. Isocitrate + NADP+ <=> Oxalosuccinate + NADPH + H+ (R01899, EC 1.1.1.42). Catalysed by isocitrate dehydrogenase: icd (HV560_07620). Then: Oxalosuccinate <=> 2-Oxoglutarate + CO2 (R00268, EC 1.1.1.42). Catalysed by isocitrate dehydrogenase: icd. Alternatively: Isocitrate + NADP+ <=> 2-Oxoglutarate + CO2 + NADPH + H+ (R00267, EC 1.1.1.42). Catalysed by isocitrate dehydrogenase: icd.
(4) 2-Oxoglutarate + Enzyme N6-(lipoyl)lysine => [Dihydrolipoyllysine-residue succinyltransferase] S-succinyldihydrolipoyllysine. 2-Oxoglutarate + Thiamin diphosphate <=> 3-Carboxy-1-hydroxypropyl-ThPP + CO2 (R00621, EC 1.2.4.2). Catalysed by 2-oxoglutarate dehydrogenase E1 component: sucA (HV560_07280). Then: 3-Carboxy-1-hydroxypropyl-ThPP + Enzyme N6-(lipoyl)lysine <=> [Dihydrolipoyllysine-residue succinyltransferase] S-succinyldihydrolipoyllysine + Thiamin diphosphate (R03316, EC 1.2.4.2). Catalysed by 2-oxoglutarate dehydrogenase E1 component: sucA. Alternatively: 2-Oxoglutarate + Enzyme N6-(lipoyl)lysine <=> [Dihydrolipoyllysine-residue succinyltransferase] S-succinyldihydrolipoyllysine + CO2 (R01700, EC 1.2.4.2). Catalysed by 2-oxoglutarate dehydrogenase E1 component: sucA.
(5) [Dihydrolipoyllysine-residue succinyltransferase] S-succinyldihydrolipoyllysine => Succinyl-CoA + Enzyme N6-(dihydrolipoyl)lysine. Succinyl-CoA + Enzyme N6-(dihydrolipoyl)lysine <=> CoA + [Dihydrolipoyllysine-residue succinyltransferase] S-succinyldihydrolipoyllysine (R02570, EC 2.3.1.61). Catalysed by 2-oxoglutarate dehydrogenase E2 component (dihydrolipoamide succinyltransferase): odhB (HV560_07275).
(6) Enzyme N6-(dihydrolipoyl)lysine => Enzyme N6-(lipoyl)lysine. Enzyme N6-(dihydrolipoyl)lysine + NAD+ <=> Enzyme N6-(lipoyl)lysine + NADH + H+ (R07618, EC 1.8.1.4). Catalysed by dihydrolipoyl dehydrogenase: lpdA (HV560_09515).
(7) Succinyl-CoA <=> Succinate. ATP + Succinate + CoA <=> ADP + Orthophosphate + Succinyl-CoA (R00405, EC 6.2.1.5). Catalysed by succinyl-CoA synthetase alpha subunit: sucD (HV560_07265); succinyl-CoA synthetase beta subunit: sucC (HV560_07270).
(8) Succinate <=> Fumarate. Quinone + Succinate <=> Hydroquinone + Fumarate (R02164, EC 1.3.5.1). Catalysed by succinate dehydrogenase flavoprotein subunit: frdA (HV560_01915); succinate dehydrogenase iron-sulfur subunit: HV560_01910; succinate dehydrogenase subunit C: frdC (HV560_01905); succinate dehydrogenase subunit D: frdD (HV560_01900).
(9) Fumarate <=> (S)-Malate. (S)-Malate <=> Fumarate + H2O (R01082, EC 4.2.1.2). Catalysed by fumarate hydratase, class II: fumC (HV560_01830).
(10) (S)-Malate <=> Oxaloacetate. (S)-Malate + NAD+ <=> Oxaloacetate + NADH + H+ (R00342, EC 1.1.1.37). Catalysed by malate dehydrogenase: mdh (HV560_10200).

[Glycolysis, core module involving three-carbon compounds (module M00002, complete in this genome)]
(1) Glycerone phosphate <=> D-Glyceraldehyde 3-phosphate. D-Glyceraldehyde 3-phosphate <=> Glycerone phosphate (R01015, EC 5.3.1.1). Catalysed by triosephosphate isomerase (TIM): tpiA (HV560_03700).
(2) D-Glyceraldehyde 3-phosphate <=> 3-Phospho-D-glyceroyl phosphate. D-Glyceraldehyde 3-phosphate + Orthophosphate + NAD+ <=> 3-Phospho-D-glyceroyl phosphate + NADH + H+ (R01061, EC 1.2.1.12). Catalysed by glyceraldehyde 3-phosphate dehydrogenase (phosphorylating): gap (HV560_07400).
(3) 3-Phospho-D-glyceroyl phosphate <=> 3-Phospho-D-glycerate. ATP + 3-Phospho-D-glycerate <=> ADP + 3-Phospho-D-glyceroyl phosphate (R01512, EC 2.7.2.3). Catalysed by phosphoglycerate kinase: HV560_05575.
(4) 3-Phospho-D-glycerate <=> 2-Phospho-D-glycerate. 2-Phospho-D-glycerate <=> 3-Phospho-D-glycerate (R01518, EC 5.4.2.11). Catalysed by 2,3-bisphosphoglycerate-dependent phosphoglycerate mutase: HV560_08345.
(5) 2-Phospho-D-glycerate <=> Phosphoenolpyruvate. 2-Phospho-D-glycerate <=> Phosphoenolpyruvate + H2O (R00658, EC 4.2.1.11). Catalysed by enolase 1/2/3: eno (HV560_09130).
(6) Phosphoenolpyruvate => Pyruvate. ATP + Pyruvate <=> ADP + Phosphoenolpyruvate (R00200, EC 2.7.1.40). Catalysed by pyruvate kinase: pyk (HV560_09955).

[Serine biosynthesis, glycerate-3P => serine (module M00020, complete in this genome)]
(1) 3-Phospho-D-glycerate => 3-Phosphonooxypyruvate. 3-Phospho-D-glycerate + NAD+ <=> 3-Phosphonooxypyruvate + NADH + H+ (R01513, EC 1.1.1.95). Catalysed by D-3-phosphoglycerate dehydrogenase / 2-oxoglutarate reductase: serA (HV560_00445).
(2) 3-Phosphonooxypyruvate => O-Phospho-L-serine. O-Phospho-L-serine + 2-Oxoglutarate <=> 3-Phosphonooxypyruvate + L-Glutamate (R04173, EC 2.6.1.52). Catalysed by phosphoserine aminotransferase: serC (HV560_07630).
(3) O-Phospho-L-serine => L-Serine. O-Phospho-L-serine + H2O <=> L-Serine + Orthophosphate (R00582, EC 3.1.3.3). Catalysed by phosphoserine phosphatase: serB (HV560_10220).

[Cysteine biosynthesis, serine => cysteine (module M00021, complete in this genome)]
(1) L-Serine => O-Acetyl-L-serine. L-Serine + Acetyl-CoA <=> O-Acetyl-L-serine + CoA (R00586, EC 2.3.1.30). Catalysed by serine O-acetyltransferase: cysE (HV560_03805).
(2) O-Acetyl-L-serine + Hydrogen sulfide => L-Cysteine. O-Acetyl-L-serine + Hydrogen sulfide <=> L-Cysteine + Acetate (R00897, EC 2.5.1.47). Catalysed by cysteine synthase: cysK (HV560_09760).

[Phosphate acetyltransferase-acetate kinase pathway, acetyl-CoA => acetate (module M00579, complete in this genome)]
(1) Acetyl-CoA <=> Acetyl phosphate. Acetyl-CoA + Orthophosphate <=> CoA + Acetyl phosphate (R00230, EC 2.3.1.8). Catalysed by phosphate acetyltransferase: pta (HV560_07560).
(2) Acetyl phosphate <=> Acetate. ATP + Acetate <=> ADP + Acetyl phosphate (R00315, EC 2.7.2.1). Catalysed by acetate kinase: HV560_07565.

[Reductive pentose phosphate cycle (Calvin cycle) (module M00165, partly present)]
(1) CO2 + D-Ribulose 1,5-bisphosphate => 3-Phospho-D-glycerate. Reaction R00024. No gene is listed for this step.
(2) 3-Phospho-D-glycerate <=> 3-Phospho-D-glyceroyl phosphate. Reaction R01512 (HV560_05575), as in step 3 of module M00002.
(3) 3-Phospho-D-glyceroyl phosphate <=> D-Glyceraldehyde 3-phosphate. Reaction R01061 (gap), as in step 2 of module M00002.
(4) D-Glyceraldehyde 3-phosphate <=> Glycerone phosphate. Reaction R01015 (tpiA), as in step 1 of module M00002.
(5) D-Glyceraldehyde 3-phosphate + Glycerone phosphate <=> D-Fructose 1,6-bisphosphate. D-Fructose 1,6-bisphosphate <=> Glycerone phosphate + D-Glyceraldehyde 3-phosphate (R01068, EC 4.1.2.13). Catalysed by fructose-bisphosphate aldolase, class II: fbaA (HV560_05580).
(6) D-Fructose 1,6-bisphosphate => D-Fructose 6-phosphate. D-Fructose 1,6-bisphosphate + H2O <=> D-Fructose 6-phosphate + Orthophosphate (R00762, EC 3.1.3.11). Catalysed by fructose-1,6-bisphosphatase II: glpX (HV560_07525).
(7) D-Fructose 6-phosphate + D-Glyceraldehyde 3-phosphate <=> D-Erythrose 4-phosphate + D-Xylulose 5-phosphate. Reaction R01067 (tkt), as in step 8 of module M00004.
(8) D-Erythrose 4-phosphate + Glycerone phosphate => Sedoheptulose 1,7-bisphosphate. Sedoheptulose 1,7-bisphosphate <=> Glycerone phosphate + D-Erythrose 4-phosphate (R01829, EC 4.1.2.13). Catalysed by fructose-bisphosphate aldolase, class II: fbaA.
(9) From the product of step 7: D-Erythrose 4-phosphate + D-Fructose 6-phosphate <=> Sedoheptulose 7-phosphate + D-Glyceraldehyde 3-phosphate. Reaction R08575 (tal), as in step 7 of module M00004.
(10) From the product of step 8: Sedoheptulose 1,7-bisphosphate => Sedoheptulose 7-phosphate. Reaction R01845. No gene is listed for this step.
(11) Sedoheptulose 7-phosphate + D-Glyceraldehyde 3-phosphate <=> D-Ribose 5-phosphate + D-Xylulose 5-phosphate. Reaction R01641 (tkt), as in step 6 of module M00004.
(12) D-Ribose 5-phosphate <=> D-Ribulose 5-phosphate. Reaction R01056 (rpiA), as in step 5 of module M00004.
(13) From the product of step 11: D-Xylulose 5-phosphate <=> D-Ribulose 5-phosphate. Reaction R01529 (rpe), as in step 4 of module M00004.
(14) D-Ribulose 5-phosphate => D-Ribulose 1,5-bisphosphate. Reaction R01523. No gene is listed for this step.

[Semi-phosphorylative Entner-Doudoroff pathway, gluconate => glycerate-3P (module M00308, partly present)]
(1) D-Gluconic acid => 2-Dehydro-3-deoxy-D-gluconate. Reaction R01538. No gene is listed for this step.
(2) 2-Dehydro-3-deoxy-D-gluconate => 2-Dehydro-3-deoxy-6-phospho-D-gluconate. ATP + 2-Dehydro-3-deoxy-D-gluconate <=> ADP + 2-Dehydro-3-deoxy-6-phospho-D-gluconate (R01541, EC 2.7.1.45). Catalysed by 2-dehydro-3-deoxygluconokinase: HV560_02055.
(3) 2-Dehydro-3-deoxy-6-phospho-D-gluconate <=> D-Glyceraldehyde 3-phosphate + Pyruvate (R05605, EC 4.1.2.14). Catalysed by 2-dehydro-3-deoxyphosphogluconate aldolase / (4S)-4-hydroxy-2-oxoglutarate aldolase: HV560_02060.
(4) D-Glyceraldehyde 3-phosphate <=> 3-Phospho-D-glyceroyl phosphate. Reaction R01061 (gap), as in step 2 of module M00002.
(5) 3-Phospho-D-glyceroyl phosphate <=> 3-Phospho-D-glycerate. Reaction R01512 (HV560_05575), as in step 3 of module M00002.

[C4-dicarboxylic acid cycle, phosphoenolpyruvate carboxykinase type (module M00170, partly present)]
(1) Phosphoenolpyruvate => Oxaloacetate. Orthophosphate + Oxaloacetate <=> H2O + Phosphoenolpyruvate + CO2 (R00345, EC 4.1.1.31). Catalysed by phosphoenolpyruvate carboxylase: ppc (HV560_08725).
(2) Oxaloacetate <=> L-Aspartate. Reaction R00355. No gene is listed for this step.
(3) L-Aspartate <=> Oxaloacetate. Reaction R00355. No gene is listed for this step.
(4) Oxaloacetate => Phosphoenolpyruvate. ATP + Oxaloacetate <=> ADP + Phosphoenolpyruvate + CO2 (R00341, EC 4.1.1.49). Catalysed by phosphoenolpyruvate carboxykinase (ATP): pckA (HV560_06835).

[Further reactions]
- Acetyl-CoA => Malonyl-CoA. ATP + Acetyl-CoA + HCO3- <=> ADP + Orthophosphate + Malonyl-CoA (R00742, EC 6.4.1.2). Catalysed by acetyl-CoA carboxylase, biotin carboxylase subunit: accC (HV560_01650); acetyl-CoA carboxylase carboxyl transferase subunit alpha: accA (HV560_01410); acetyl-CoA carboxylase carboxyl transferase subunit beta: accD (HV560_08030); acetyl-CoA carboxylase biotin carboxyl carrier protein: HV560_01645.
- D-Fructose 6-phosphate => D-Fructose 1,6-bisphosphate. ATP + D-Fructose 6-phosphate <=> ADP + D-Fructose 1,6-bisphosphate (R00756, EC 2.7.1.11). Catalysed by 6-phosphofructokinase 1: pfkA (HV560_09025).
- Hydrogen peroxide => Oxygen. 2 Hydrogen peroxide <=> Oxygen + 2 H2O (R00009, EC 1.11.1.6). Catalysed by catalase: HV560_03420.
- Glycine => L-Serine. 5,10-Methylenetetrahydrofolate + Glycine + H2O <=> Tetrahydrofolate + L-Serine (R00945, EC 2.1.2.1). Catalysed by glycine hydroxymethyltransferase: HV560_05115.
- Glycine => Ammonia. Glycine + Tetrahydrofolate + NAD+ <=> 5,10-Methylenetetrahydrofolate + Ammonia + CO2 + NADH + H+ (R01221, EC 1.4.1.27). Catalysed by dihydrolipoyl dehydrogenase: lpdA.
- 10-Formyltetrahydrofolate => 5,10-Methenyltetrahydrofolate. 5,10-Methenyltetrahydrofolate + H2O <=> 10-Formyltetrahydrofolate + H+ (R01655, EC 3.5.4.9). Catalysed by methylenetetrahydrofolate dehydrogenase (NADP+) / methenyltetrahydrofolate cyclohydrolase: folD (HV560_09490).
- 5,10-Methenyltetrahydrofolate => 5,10-Methylenetetrahydrofolate. 5,10-Methylenetetrahydrofolate + NADP+ <=> 5,10-Methenyltetrahydrofolate + NADPH (R01220, EC 1.5.1.5). Catalysed by methylenetetrahydrofolate dehydrogenase (NADP+) / methenyltetrahydrofolate cyclohydrolase: folD.
- 5,10-Methylenetetrahydrofolate => 5-Methyltetrahydrofolate. 5-Methyltetrahydrofolate + NAD+ <=> 5,10-Methylenetetrahydrofolate + NADH + H+ (R07168, EC 1.5.1.54). Catalysed by methylenetetrahydrofolate reductase (NADH): metF (HV560_10165).
- 3-Oxopropanoate => Acetyl-CoA. 3-Oxopropanoate + CoA + NAD+ <=> Acetyl-CoA + CO2 + NADH + H+ (R00705, EC 1.2.1.18, 1.2.1.27). Catalysed by malonate-semialdehyde dehydrogenase (acetylating) / methylmalonate-semialdehyde dehydrogenase: HV560_03070.
- 3-Oxopropanoate => Acetyl-CoA. 3-Oxopropanoate + CoA + NADP+ <=> Acetyl-CoA + CO2 + NADPH + H+ (R00706, EC 1.2.1.18). Catalysed by malonate-semialdehyde dehydrogenase (acetylating) / methylmalonate-semialdehyde dehydrogenase: HV560_03070.
- Dihydrolipoylprotein => Lipoylprotein. Dihydrolipoylprotein + NAD+ <=> Lipoylprotein + NADH + H+ (R03815, EC 1.8.1.4). Catalysed by dihydrolipoyl dehydrogenase: lpdA.
- D-Ribose 5-phosphate <=> 5-Phospho-alpha-D-ribose 1-diphosphate. ATP + D-Ribose 5-phosphate <=> AMP + 5-Phospho-alpha-D-ribose 1-diphosphate (R01049, EC 2.7.6.1). Catalysed by ribose-phosphate pyrophosphokinase: HV560_09535.
- (Z)-But-2-ene-1,2,3-tricarboxylate <=> (2S,3R)-3-Hydroxybutane-1,2,3-tricarboxylate. (2S,3R)-3-Hydroxybutane-1,2,3-tricarboxylate <=> (Z)-But-2-ene-1,2,3-tricarboxylate + H2O (R04425, EC 4.2.1.99). Catalysed by aconitate hydratase 2 / 2-methylisocitrate dehydratase: acnB.
- Pyruvate => Acetyl-CoA. Pyruvate + CoA + NAD+ <=> Acetyl-CoA + CO2 + NADH + H+ (R00209, EC 1.2.1.104). Catalysed by pyruvate dehydrogenase E1 component: aceE (HV560_09525); dihydrolipoyl dehydrogenase: lpdA; pyruvate dehydrogenase E2 component (dihydrolipoyllysine-residue acetyltransferase): aceF (HV560_09520).
- 2-Oxoglutarate => Succinyl-CoA. 2-Oxoglutarate + CoA + NAD+ <=> Succinyl-CoA + CO2 + NADH + H+ (R08549, EC 1.2.1.105). Catalysed by 2-oxoglutarate dehydrogenase E1 component: sucA; dihydrolipoyl dehydrogenase: lpdA; 2-oxoglutarate dehydrogenase E2 component (dihydrolipoamide succinyltransferase): odhB.
- alpha-D-Glucose 6-phosphate <=> beta-D-Fructose 6-phosphate (R02740, EC 5.3.1.9). Catalysed by glucose-6-phosphate isomerase: pgi.
- L-Serine => Ammonia + Pyruvate. L-Serine <=> Pyruvate + Ammonia (R00220, EC 4.3.1.19). Catalysed by threonine dehydratase: ilvA (HV560_00460).
- Ammonia => Carbamoyl phosphate. ATP + Ammonia + HCO3- <=> ADP + Carbamoyl phosphate + H2O (R00150, EC 2.7.2.2). Catalysed by carbamate kinase: arcC (HV560_08510).
- Formate => CO2. Formate + NAD+ <=> H+ + CO2 + NADH (R00519, EC 1.17.1.9). Catalysed by formate dehydrogenase major subunit: fdnG (HV560_05740); formate dehydrogenase iron-sulfur subunit: fdxH (HV560_05735); formate dehydrogenase subunit gamma: HV560_05730.
- D-Gluconic acid => 6-Phospho-D-gluconate. ATP + D-Gluconic acid <=> ADP + 6-Phospho-D-gluconate (R01737, EC 2.7.1.12). Catalysed by gluconokinase: HV560_09585.
- D-Glucono-1,5-lactone => D-Gluconic acid. D-Glucono-1,5-lactone + H2O <=> D-Gluconic acid (R01519, EC 3.1.1.17). Catalysed by gluconolactonase: HV560_02755.

[Modules complete in this genome]
- Serine biosynthesis, glycerate-3P => serine (M00020)
- Cysteine biosynthesis, serine => cysteine (M00021)
- Citrate cycle, first carbon oxidation, oxaloacetate => 2-oxoglutarate (M00010)
- Citrate cycle, second carbon oxidation, 2-oxoglutarate => oxaloacetate (M00011)
- Glycolysis, core module involving three-carbon compounds (M00002)
- Pentose phosphate pathway (Pentose phosphate cycle) (M00004)
- PRPP biosynthesis, ribose-5P => PRPP (M00005)
- Pentose phosphate pathway, oxidative phase, glucose-6P => ribulose-5P (M00006)
- Pentose phosphate pathway, non-oxidative phase, fructose-6P => ribose-5P (M00007)
- Citrate cycle (TCA cycle, Krebs cycle) (M00009)
- Phosphate acetyltransferase-acetate kinase pathway, acetyl-CoA => acetate (M00579)
- CAM (Crassulacean acid metabolism), dark (M00168)
- Pyruvate oxidation, pyruvate => acetyl-CoA (M00307)
